model_spneumoniaeR6 (BioSystemsUM/biomeneco): Lysine biosynthesis
Organism: an organism or community that the file does not name
12 reactions and 7 genes.

1. ATP+L-Aspartate=>ADP+4-Phospho-L-aspartate, EC 2.7.2.4
   L-Aspartate + ATP → 4-Phospho-L-aspartate + ADP  (inlasmic)
   Genes: lysC

2. 4-Phospho-L-aspartate+NADPH+H+=>L-Aspartate4-semialdehyde+Orthophosphate+NADP+, EC 1.2.1.11
   H+ + 4-Phospho-L-aspartate + NADPH → NADP+ + L-Aspartate 4-semialdehyde + Orthophosphate  (inlasmic)
   Genes: asd

3. L-Aspartate4-semialdehyde+NADPH+H+=>L-Homoserine+NADP+, EC 1.1.1.3
   H+ + L-Aspartate 4-semialdehyde + NADPH → L-Homoserine + NADP+  (inlasmic)
   Genes: hom

4. L-Aspartate4-semialdehyde+NADH+H+=>L-Homoserine+NAD+, EC 1.1.1.3
   NADH + H+ + L-Aspartate 4-semialdehyde → L-Homoserine + NAD+  (inlasmic)
   Genes: hom

5. L-Aspartate4-semialdehyde+Pyruvate=>(2S,4S)-4-Hydroxy-2,3,4,5-tetrahydrodipicolinate+H2O, EC 4.3.3.7
   Pyruvate + L-Aspartate 4-semialdehyde → H2O + (2S,4S)-4-Hydroxy-2,3,4,5-tetrahydrodipicolinate  (inlasmic)

6. (2S,4S)-4-Hydroxy-2,3,4,5-tetrahydrodipicolinate+NADPH+H+=>2,3,4,5-Tetrahydrodipicolinate+NADP++H2O, EC 1.3.1.26
   (2S,4S)-4-Hydroxy-2,3,4,5-tetrahydrodipicolinate + H+ + NADPH → H2O + 2,3,4,5-Tetrahydrodipicolinate + NADP+  (inlasmic)
   Genes: dapB

7. 2,3,4,5-Tetrahydrodipicolinate+Acetyl-CoA+H2O=>N-Acetyl-L-2-amino-6-oxopimelate+CoA, EC 2.3.1.89
   H2O + 2,3,4,5-Tetrahydrodipicolinate + Acetyl-CoA → CoA + N-Acetyl-L-2-amino-6-oxopimelate  (inlasmic)
   Genes: dapD

8. N-Acetyl-L-2-amino-6-oxopimelate+L-Glutamate=>N6-Acetyl-LL-2,6-diaminoheptanedioate+2-Oxoglutarate
   N-Acetyl-L-2-amino-6-oxopimelate + L-Glutamate → 2-Oxoglutarate + N6-Acetyl-LL-2,6-diaminoheptanedioate  (inlasmic)

9. N6-Acetyl-LL-2,6-diaminoheptanedioate+H2O<=>Acetate+LL-2,6-Diaminoheptanedioate, EC 3.5.1.47
   H2O + N6-Acetyl-LL-2,6-diaminoheptanedioate ⇌ LL-2,6-Diaminoheptanedioate + Acetate  (inlasmic)
   Genes: hipO

10. LL-2,6-Diaminoheptanedioate<=>meso-2,6-Diaminoheptanedioate, EC 5.1.1.7
   LL-2,6-Diaminoheptanedioate ⇌ meso-2,6-Diaminoheptanedioate  (inlasmic)

11. meso-2,6-Diaminoheptanedioate=>L-Lysine+CO2, EC 4.1.1.20
   meso-2,6-Diaminoheptanedioate → L-Lysine + CO2  (inlasmic)
   Genes: lysA

12. (2S,4S)-4-Hydroxy-2,3,4,5-tetrahydrodipicolinate+NADH+H+=>2,3,4,5-Tetrahydrodipicolinate+NAD++H2O, EC 1.3.1.26
   NADH + (2S,4S)-4-Hydroxy-2,3,4,5-tetrahydrodipicolinate + H+ → H2O + 2,3,4,5-Tetrahydrodipicolinate + NAD+  (inlasmic)
   Genes: dapB

Genes: hipO, lysC, dapD, lysA, asd, dapB, hom